blankName (QuantitativeBiology/ai-hackathon-humangem): Transport reactions (part 20 of 20)
Organism: Homo sapiens
4157 reactions and 563 genes.

4043. Transport of 11, 12-EET, FATP (MAR10146)
   11,12-EET [cytosol] + ATP [cytosol] + H2O [cytosol] → ADP [cytosol] + H+ [cytosol] + Pi [cytosol] + 11,12-EET [extracellular]
   Evidence: PMID 23104810

4044. Transport of 11, 12-EET, Diffusion (MAR11574)
   11,12-EET [extracellular] → 11,12-EET [cytosol]
   Evidence: PMID 17494091, 17164132, 8593700

4045. Transport of 14, 15-EET, Active Transport (MAR10147)
   14,15-EET [cytosol] + ATP [cytosol] + H2O [cytosol] → ADP [cytosol] + H+ [cytosol] + Pi [cytosol] + 14,15-EET [extracellular]
   Evidence: PMID 9831619, 5555776, 23104810

4046. Transport of 14, 15-EET, Diffusion (MAR11575)
   14,15-EET [extracellular] → 14,15-EET [cytosol]
   Evidence: PMID 17494091, 17164132, 8593700

4047. Transport of 12S-HHT, FATP (MAR10154)
   12(S)-HHT [cytosol] + ATP [cytosol] + H2O [cytosol] → ADP [cytosol] + H+ [cytosol] + Pi [cytosol] + 12(S)-HHT [extracellular]
   Evidence: PMID 24653705, 9831619, 5555776, 23104810

4048. Transport of 12S-HHT by Diffusion (MAR11576)
   12(S)-HHT [extracellular] → 12(S)-HHT [cytosol]
   Evidence: PMID 17494091, 17164132, 8593700

4049. Transport of 15-Hydroxy- (8Z, 11Z, 13E)-Eicosatrienoate, Active Transport (MAR10165)
   15(S)-HETrE [cytosol] + ATP [cytosol] + H2O [cytosol] → ADP [cytosol] + H+ [cytosol] + Pi [cytosol] + 15(S)-HETrE [extracellular]
   Evidence: PMID 24653705, 9831619, 5555776, 23104810

4050. Transport of 15-Hydroxy- (8Z, 11Z, 13E)-Eicosatrienoate, Active (MAR11578)
   ATP [cytosol] + H2O [cytosol] + 15(S)-HETrE [extracellular] → 15(S)-HETrE [cytosol] + ADP [cytosol] + H+ [cytosol] + Pi [cytosol]
   Genes: SLC27A5 or SLC27A6 or SLC27A1 or SLC27A2 or SLC27A3 or SLC27A4
   Evidence: PMID 16868315, 17901542, 16357361, 17495600

4051. Transport of 15(S)-HEPE, Active Transport (MAR10171)
   15(S)-HEPE [cytosol] + ATP [cytosol] + H2O [cytosol] → ADP [cytosol] + H+ [cytosol] + Pi [cytosol] + 15(S)-HEPE [extracellular]
   Evidence: PMID 24653705, 9831619, 5555776, 23104810

4052. Transport of 15(S)-HEPE, Diffusion (MAR11579)
   15(S)-HEPE [extracellular] → 15(S)-HEPE [cytosol]
   Evidence: PMID 17494091, 17164132, 8593700

4053. Transport of 14, 15-DIHETE, Active Transport (MAR10173)
   14,15-DiHETE [cytosol] + ATP [cytosol] + H2O [cytosol] → ADP [cytosol] + H+ [cytosol] + Pi [cytosol] + 14,15-DiHETE [extracellular]
   Evidence: PMID 24653705, 9831619, 5555776, 23104810

4054. Transport of 14, 15-DIHETE, Diffusion (MAR11580)
   14,15-DiHETE [extracellular] → 14,15-DiHETE [cytosol]
   Evidence: PMID 17494091, 17164132, 8593700

4055. Transport of Thromboxane B2 (MAR10407)
   ATP [cytosol] + H2O [cytosol] + thromboxane B2 [cytosol] → ADP [cytosol] + H+ [cytosol] + Pi [cytosol] + thromboxane B2 [extracellular]
   Evidence: PMID 15070098

4056. Transport of L-Normetanephrine (MAR10479)
   normetanephrine [extracellular] ⇌ normetanephrine [cytosol]
   Evidence: PMID 24870542

4057. L-Normetanephrine Seceretion via Secretory Vesicle (ATP Driven) (MAR11314)
   2 ATP [cytosol] + 2 H2O [cytosol] + 3 normetanephrine [cytosol] → 2 ADP [cytosol] + 2 H+ [cytosol] + 2 Pi [cytosol] + 3 normetanephrine [extracellular]
   Evidence: PMID 21749716

4058. N-Acetylneuraminate Proton Symport (MAR11308), EC 3.1.4.12
   H+ [extracellular] + N-acetylneuraminate [extracellular] → H+ [cytosol] + N-acetylneuraminate [cytosol]
   Evidence: PMID 21749716

4059. N-Acetylneuraminate Export (MAR11323)
   N-acetylneuraminate [cytosol] → N-acetylneuraminate [extracellular]
   Evidence: PMID 25901891

4060. Transport of 1-Docosahexenoylglycerophosphocholine (Delta 4, 7, 10, 13, 16, 19), Sn1-Lpc (22:6) (MAR11587), EC 3.6.3.44, 3.6.3.1
   ATP [cytosol] + H2O [cytosol] + 1-Docosahexenoylglycerophosphocholine (Delta 4, 7, 10, 13, 16, 19), Sn1-Lpc (22:6) [cytosol] → ADP [cytosol] + H+ [cytosol] + Pi [cytosol] + 1-Docosahexenoylglycerophosphocholine (Delta 4, 7, 10, 13, 16, 19), Sn1-Lpc (22:6) [extracellular]
   Genes: ABCB4 or ATP8B1 or ATP8B2 or ABCA1 or ATP10A
   Evidence: PMID 9070263, 11355874, 25947375

4061. Transport of 1-Docosahexenoylglycerophosphocholine (Delta 4, 7, 10, 13, 16, 19), Sn1-Lpc (22:6), Vescicular (MAR11674), EC 3.6.3.44, 3.6.3.1
   1-Docosahexenoylglycerophosphocholine (Delta 4, 7, 10, 13, 16, 19), Sn1-Lpc (22:6) [extracellular] → 1-Docosahexenoylglycerophosphocholine (Delta 4, 7, 10, 13, 16, 19), Sn1-Lpc (22:6) [cytosol]
   Evidence: PMID 10856719

4062. Transport of 2-Linoleoylglycerophosphocholine (MAR11588), EC 3.6.3.44, 3.6.3.1
   ATP [cytosol] + H2O [cytosol] + 2-Linoleoylglycerophosphocholine [cytosol] → ADP [cytosol] + H+ [cytosol] + Pi [cytosol] + 2-Linoleoylglycerophosphocholine [extracellular]
   Genes: ABCB4 or ATP8B1 or ATP8B2 or ABCA1 or ATP10A
   Evidence: PMID 9070263, 11355874, 25947375

4063. Transport of 2-Linoleoylglycerophosphocholine, Vescicular (MAR11653)
   2-Linoleoylglycerophosphocholine [extracellular] → 2-Linoleoylglycerophosphocholine [cytosol]
   Evidence: PMID 10856719

4064. Transport of 2-Oleoylglycerophosphocholine (MAR11589), EC 3.6.3.44, 3.6.3.1
   ATP [cytosol] + H2O [cytosol] + 2-Oleoylglycerophosphocholine [cytosol] → ADP [cytosol] + H+ [cytosol] + Pi [cytosol] + 2-Oleoylglycerophosphocholine [extracellular]
   Genes: ABCB4 or ATP8B1 or ATP8B2 or ABCA1 or ATP10A
   Evidence: PMID 9070263, 11355874, 25947375

4065. Transport of 2-Oleoylglycerophosphocholine, Vescicular (MAR11654)
   2-Oleoylglycerophosphocholine [extracellular] → 2-Oleoylglycerophosphocholine [cytosol]
   Evidence: PMID 10856719

4066. Transport of 2-Stearoylglycerophosphocholine (MAR11590), EC 3.6.3.44, 3.6.3.1
   ATP [cytosol] + H2O [cytosol] + 2-Stearoylglycerophosphocholine [cytosol] → ADP [cytosol] + H+ [cytosol] + Pi [cytosol] + 2-Stearoylglycerophosphocholine [extracellular]
   Genes: ABCB4 or ATP8B1 or ATP8B2 or ABCA1 or ATP10A
   Evidence: PMID 9070263, 11355874, 25947375

4067. Transport of 2-Stearoylglycerophosphocholine, Vescicular (MAR11655)
   2-Stearoylglycerophosphocholine [extracellular] → 2-Stearoylglycerophosphocholine [cytosol]
   Evidence: PMID 10856719

4068. Transport of 1-Arachidonoyl-Glycero-3-Phosphocholine (MAR11591), EC 3.6.3.44, 3.6.3.1
   ATP [cytosol] + H2O [cytosol] + 1-Arachidonoyl-Glycero-3-Phosphocholine [cytosol] → ADP [cytosol] + H+ [cytosol] + Pi [cytosol] + 1-Arachidonoyl-Glycero-3-Phosphocholine [extracellular]
   Genes: ABCB4 or ATP8B1 or ATP8B2 or ABCA1 or ATP10A
   Evidence: PMID 9070263, 11355874, 25947375

4069. Transport of 1-Arachidonoyl-Glycero-3-Phosphocholine, Vescicular (MAR11656)
   1-Arachidonoyl-Glycero-3-Phosphocholine [extracellular] → 1-Arachidonoyl-Glycero-3-Phosphocholine [cytosol]
   Evidence: PMID 10856719

4070. Transport of 1-Docosahexaenoylglycerophosphocholine (MAR11592), EC 3.6.3.44, 3.6.3.1
   ATP [cytosol] + H2O [cytosol] + 1-Docosahexaenoylglycerophosphocholine [cytosol] → ADP [cytosol] + H+ [cytosol] + Pi [cytosol] + 1-Docosahexaenoylglycerophosphocholine [extracellular]
   Genes: ABCB4 or ATP8B1 or ATP8B2 or ABCA1 or ATP10A
   Evidence: PMID 9070263, 11355874, 25947375

4071. Transport of 1-Docosahexaenoylglycerophosphocholine, Vescicular (MAR11657)
   1-Docosahexaenoylglycerophosphocholine [extracellular] → 1-Docosahexaenoylglycerophosphocholine [cytosol]
   Evidence: PMID 10856719

4072. Transport of 1-Eicosadienoylglycerophosphocholine (Delta 11, 14) (MAR11593), EC 3.6.3.44, 3.6.3.1
   ATP [cytosol] + H2O [cytosol] + 1-Eicosadienoylglycerophosphocholine (Delta 11,14) [cytosol] → ADP [cytosol] + H+ [cytosol] + Pi [cytosol] + 1-Eicosadienoylglycerophosphocholine (Delta 11,14) [extracellular]
   Genes: ABCB4 or ATP8B1 or ATP8B2 or ABCA1 or ATP10A
   Evidence: PMID 9070263, 11355874, 25947375

4073. Transport of 1-Eicosadienoylglycerophosphocholine (Delta 11, 14), Vescicular (MAR11658)
   1-Eicosadienoylglycerophosphocholine (Delta 11,14) [extracellular] → 1-Eicosadienoylglycerophosphocholine (Delta 11,14) [cytosol]
   Evidence: PMID 10856719

4074. Transport of 1-Eicosatrienoylglycerophosphocholine (Delta 11, 14, 17) (MAR11594), EC 3.6.3.44, 3.6.3.1
   ATP [cytosol] + H2O [cytosol] + 1-Eicosatrienoylglycerophosphocholine (Delta 11, 14, 17) [cytosol] → ADP [cytosol] + H+ [cytosol] + Pi [cytosol] + 1-Eicosatrienoylglycerophosphocholine (Delta 11, 14, 17) [extracellular]
   Genes: ABCB4 or ATP8B1 or ATP8B2 or ABCA1 or ATP10A
   Evidence: PMID 9070263, 11355874, 25947375

4075. Transport of 1-Eicosatrienoylglycerophosphocholine (Delta 11, 14, 17), Vescicular (MAR11659)
   1-Eicosatrienoylglycerophosphocholine (Delta 11, 14, 17) [extracellular] → 1-Eicosatrienoylglycerophosphocholine (Delta 11, 14, 17) [cytosol]
   Evidence: PMID 10856719

4076. Transport of 1-Heptadecanoylglycerophosphocholine (MAR11595), EC 3.6.3.44, 3.6.3.1
   ATP [cytosol] + H2O [cytosol] + 1-Heptadecanoylglycerophosphocholine [cytosol] → ADP [cytosol] + H+ [cytosol] + Pi [cytosol] + 1-Heptadecanoylglycerophosphocholine [extracellular]
   Genes: ABCB4 or ATP8B1 or ATP8B2 or ABCA1 or ATP10A
   Evidence: PMID 9070263, 11355874, 25947375

4077. Transport of 1-Heptadecanoylglycerophosphocholine, Vescicular (MAR11660)
   1-Heptadecanoylglycerophosphocholine [extracellular] → 1-Heptadecanoylglycerophosphocholine [cytosol]
   Evidence: PMID 10856719

4078. Transport of 1-Linoleoylglycerophosphocholine (Delta 9, 12) (MAR11596), EC 3.6.3.44, 3.6.3.1
   ATP [cytosol] + H2O [cytosol] + 1-Linoleoylglycerophosphocholine (Delta 9,12) [cytosol] → ADP [cytosol] + H+ [cytosol] + Pi [cytosol] + 1-Linoleoylglycerophosphocholine (Delta 9,12) [extracellular]
   Genes: ABCB4 or ATP8B1 or ATP8B2 or ABCA1 or ATP10A
   Evidence: PMID 9070263, 11355874, 25947375

4079. Transport of 1-Linoleoylglycerophosphocholine (Delta 9, 12), Vescicular (MAR11661), EC 3.6.3.44, 3.6.3.1
   1-Linoleoylglycerophosphocholine (Delta 9,12) [extracellular] → 1-Linoleoylglycerophosphocholine (Delta 9,12) [cytosol]
   Evidence: PMID 10856719

4080. Transport of 1-Myristoylglycerophosphocholine (MAR11597), EC 3.6.3.44, 3.6.3.1
   ATP [cytosol] + H2O [cytosol] + 1-Myristoylglycerophosphocholine [cytosol] → ADP [cytosol] + H+ [cytosol] + Pi [cytosol] + 1-Myristoylglycerophosphocholine [extracellular]
   Genes: ABCB4 or ATP8B1 or ATP8B2 or ABCA1 or ATP10A
   Evidence: PMID 9070263, 11355874, 25947375

4081. Transport of 1-Myristoylglycerophosphocholine, Vescicular (MAR11662)
   1-Myristoylglycerophosphocholine [extracellular] → 1-Myristoylglycerophosphocholine [cytosol]
   Evidence: PMID 10856719

4082. Transport of 1-Pentadecanoylglycerophosphocholine, Sn1-Lpc (15:0) (MAR11598), EC 3.6.3.44, 3.6.3.1
   ATP [cytosol] + H2O [cytosol] + 1-Pentadecanoylglycerophosphocholine, Sn1-Lpc (15:0) [cytosol] → ADP [cytosol] + H+ [cytosol] + Pi [cytosol] + 1-Pentadecanoylglycerophosphocholine, Sn1-Lpc (15:0) [extracellular]
   Genes: ABCB4 or ATP8B1 or ATP8B2 or ABCA1 or ATP10A
   Evidence: PMID 9070263, 11355874, 25947375

4083. Transport of 1-Pentadecanoylglycerophosphocholine, Sn1-Lpc (15:0), Vescicular (MAR11663)
   1-Pentadecanoylglycerophosphocholine, Sn1-Lpc (15:0) [extracellular] → 1-Pentadecanoylglycerophosphocholine, Sn1-Lpc (15:0) [cytosol]
   Evidence: PMID 10856719

4084. Transport of 1-Octadeca-Trienoylglycerophosphocholine, Sn1-Lpc (18:3, Delta 9, 12, 15) (MAR11599), EC 3.6.3.44, 3.6.3.1
   ATP [cytosol] + H2O [cytosol] + 1-Octadeca-Trienoylglycerophosphocholine, Sn1-Lpc (18:3, Delta 9, 12, 15) [cytosol] → ADP [cytosol] + H+ [cytosol] + Pi [cytosol] + 1-Octadeca-Trienoylglycerophosphocholine, Sn1-Lpc (18:3, Delta 9, 12, 15) [extracellular]
   Genes: ABCB4 or ATP8B1 or ATP8B2 or ABCA1 or ATP10A
   Evidence: PMID 9070263, 11355874, 25947375

4085. Transport of 1-Octadeca-Trienoylglycerophosphocholine, Sn1-Lpc (18:3, Delta 9, 12, 15), Vescicular (MAR11664)
   1-Octadeca-Trienoylglycerophosphocholine, Sn1-Lpc (18:3, Delta 9, 12, 15) [extracellular] → 1-Octadeca-Trienoylglycerophosphocholine, Sn1-Lpc (18:3, Delta 9, 12, 15) [cytosol]
   Evidence: PMID 10856719

4086. Transport of 1-Octadeca-Trienoylglycerophosphocholine, Sn1-Lpc (18:3, Delta 6, 9, 12) (MAR11600), EC 3.6.3.44, 3.6.3.1
   ATP [cytosol] + H2O [cytosol] + 1-Octadeca-Trienoylglycerophosphocholine, Sn1-Lpc (18:3, Delta 6, 9, 12) [cytosol] → ADP [cytosol] + H+ [cytosol] + Pi [cytosol] + 1-Octadeca-Trienoylglycerophosphocholine, Sn1-Lpc (18:3, Delta 6, 9, 12) [extracellular]
   Genes: ABCB4 or ATP8B1 or ATP8B2 or ABCA1 or ATP10A
   Evidence: PMID 9070263, 11355874, 25947375

4087. Transport of 1-Octadeca-Trienoylglycerophosphocholine, Sn1-Lpc (18:3, Delta 6, 9, 12), Vescicular (MAR11665)
   1-Octadeca-Trienoylglycerophosphocholine, Sn1-Lpc (18:3, Delta 6, 9, 12) [extracellular] → 1-Octadeca-Trienoylglycerophosphocholine, Sn1-Lpc (18:3, Delta 6, 9, 12) [cytosol]
   Evidence: PMID 10856719

4088. Transport of 1-NoNADecanoylglycerophosphocholine, Sn1-Lpc (19:0) (MAR11601), EC 3.6.3.44, 3.6.3.1
   ATP [cytosol] + H2O [cytosol] + 1-Nonadecanoylglycerophosphocholine, Sn1-Lpc (19:0) [cytosol] → ADP [cytosol] + H+ [cytosol] + Pi [cytosol] + 1-Nonadecanoylglycerophosphocholine, Sn1-Lpc (19:0) [extracellular]
   Genes: ABCB4 or ATP8B1 or ATP8B2 or ABCA1 or ATP10A
   Evidence: PMID 9070263, 11355874, 25947375

4089. Transport of 1-NoNADecanoylglycerophosphocholine, Sn1-Lpc (19:0), Vescicular (MAR11666), EC 3.6.3.44, 3.6.3.1
   1-Nonadecanoylglycerophosphocholine, Sn1-Lpc (19:0) [extracellular] → 1-Nonadecanoylglycerophosphocholine, Sn1-Lpc (19:0) [cytosol]
   Evidence: PMID 10856719

4090. Transport of 1-Eicosenoylglycerophosphocholine (Delta 11) , Sn1-Lpc (20:1) (MAR11602), EC 3.6.3.44, 3.6.3.1
   ATP [cytosol] + H2O [cytosol] + 1-Eicosenoylglycerophosphocholine (Delta 11) ,Sn1-Lpc (20:1) [cytosol] → ADP [cytosol] + H+ [cytosol] + Pi [cytosol] + 1-Eicosenoylglycerophosphocholine (Delta 11) ,Sn1-Lpc (20:1) [extracellular]
   Genes: ABCB4 or ATP8B1 or ATP8B2 or ABCA1 or ATP10A
   Evidence: PMID 9070263, 11355874, 25947375

4091. Transport of 1-Eicosenoylglycerophosphocholine (Delta 11) , Sn1-Lpc (20:1), Vescicular (MAR11667), EC 3.6.3.44, 3.6.3.1
   1-Eicosenoylglycerophosphocholine (Delta 11) ,Sn1-Lpc (20:1) [extracellular] → 1-Eicosenoylglycerophosphocholine (Delta 11) ,Sn1-Lpc (20:1) [cytosol]
   Evidence: PMID 10856719

4092. Transport of 1-Dihomo-Linolenoylglycerophosphocholine (20:3, Delta 8, 11, 14), Lysopc A C20:3 (MAR11603), EC 3.6.3.44, 3.6.3.1
   ATP [cytosol] + H2O [cytosol] + 1-Dihomo-Linolenoylglycerophosphocholine (20:3, Delta 8, 11, 14), Lysopc A C20:3 [cytosol] → ADP [cytosol] + H+ [cytosol] + Pi [cytosol] + 1-Dihomo-Linolenoylglycerophosphocholine (20:3, Delta 8, 11, 14), Lysopc A C20:3 [extracellular]
   Genes: ABCB4 or ATP8B1 or ATP8B2 or ABCA1 or ATP10A
   Evidence: PMID 9070263, 11355874, 25947375

4093. Transport of 1-Dihomo-Linolenoylglycerophosphocholine (20:3, Delta 8, 11, 14), Lysopc A C20:3, Vescicular (MAR11668), EC 3.6.3.44, 3.6.3.1
   1-Dihomo-Linolenoylglycerophosphocholine (20:3, Delta 8, 11, 14), Lysopc A C20:3 [extracellular] → 1-Dihomo-Linolenoylglycerophosphocholine (20:3, Delta 8, 11, 14), Lysopc A C20:3 [cytosol]
   Evidence: PMID 10856719

4094. Transport of 1-Eicosatetraenoylglycerophosphocholine (Delta 8, 11, 14, 17), Sn1-Lpc (20:4) (MAR11604), EC 3.6.3.44, 3.6.3.1
   ATP [cytosol] + H2O [cytosol] + 1-Eicosatetraenoylglycerophosphocholine (Delta 8, 11, 14, 17), Sn1-Lpc (20:4) [cytosol] → ADP [cytosol] + H+ [cytosol] + Pi [cytosol] + 1-Eicosatetraenoylglycerophosphocholine (Delta 8, 11, 14, 17), Sn1-Lpc (20:4) [extracellular]
   Genes: ABCB4 or ATP8B1 or ATP8B2 or ABCA1 or ATP10A
   Evidence: PMID 9070263, 11355874, 25947375

4095. Transport of 1-Eicosatetraenoylglycerophosphocholine (Delta 8, 11, 14, 17), Sn1-Lpc (20:4), Vescicular (MAR11669), EC 3.6.3.44, 3.6.3.1
   1-Eicosatetraenoylglycerophosphocholine (Delta 8, 11, 14, 17), Sn1-Lpc (20:4) [extracellular] → 1-Eicosatetraenoylglycerophosphocholine (Delta 8, 11, 14, 17), Sn1-Lpc (20:4) [cytosol]
   Evidence: PMID 10856719

4096. Transport of 1-Eicosapentenoylglycerophosphocholine (Delta 5, 8, 11, 14, 17), Sn1-Lpc (20:5) (MAR11605), EC 3.6.3.44, 3.6.3.1
   ATP [cytosol] + H2O [cytosol] + 1-Eicosapentenoylglycerophosphocholine (Delta 5, 8, 11, 14, 17), Sn1-Lpc (20:5) [cytosol] → ADP [cytosol] + H+ [cytosol] + Pi [cytosol] + 1-Eicosapentenoylglycerophosphocholine (Delta 5, 8, 11, 14, 17), Sn1-Lpc (20:5) [extracellular]
   Genes: ABCB4 or ATP8B1 or ATP8B2 or ABCA1 or ATP10A
   Evidence: PMID 9070263, 11355874, 25947375

4097. Transport of 1-Eicosapentenoylglycerophosphocholine (Delta 5, 8, 11, 14, 17), Sn1-Lpc (20:5), Vescicular (MAR11670), EC 3.6.3.44, 3.6.3.1
   1-Eicosapentenoylglycerophosphocholine (Delta 5, 8, 11, 14, 17), Sn1-Lpc (20:5) [extracellular] → 1-Eicosapentenoylglycerophosphocholine (Delta 5, 8, 11, 14, 17), Sn1-Lpc (20:5) [cytosol]
   Evidence: PMID 10856719

4098. Transport of 1-Docosatetraenoylglycerophosphocholine (Delta 7, 10, 13, 16), Sn1-Lpc (22:4) (MAR11606), EC 3.6.3.44, 3.6.3.1
   ATP [cytosol] + H2O [cytosol] + 1-Docosatetraenoylglycerophosphocholine (Delta 7, 10, 13, 16), Sn1-Lpc (22:4) [cytosol] → ADP [cytosol] + H+ [cytosol] + Pi [cytosol] + 1-Docosatetraenoylglycerophosphocholine (Delta 7, 10, 13, 16), Sn1-Lpc (22:4) [extracellular]
   Genes: ABCB4 or ATP8B1 or ATP8B2 or ABCA1 or ATP10A
   Evidence: PMID 9070263, 11355874, 25947375

4099. Transport of 1-Docosatetraenoylglycerophosphocholine (Delta 7, 10, 13, 16), Sn1-Lpc (22:4), Vescicular (MAR11671), EC 3.6.3.44, 3.6.3.1
   1-Docosatetraenoylglycerophosphocholine (Delta 7, 10, 13, 16), Sn1-Lpc (22:4) [extracellular] → 1-Docosatetraenoylglycerophosphocholine (Delta 7, 10, 13, 16), Sn1-Lpc (22:4) [cytosol]
   Evidence: PMID 10856719

4100. Transport of 1-Docosapentenoylglycerophosphocholine (Delta 7, 10, 13, 16, 19), Sn1-Lpc (22:5)-W3 (MAR11607), EC 3.6.3.44, 3.6.3.1
   ATP [cytosol] + H2O [cytosol] + 1-Docosapentenoylglycerophosphocholine (Delta 7, 10, 13, 16, 19), Sn1-Lpc (22:5)-W3 [cytosol] → ADP [cytosol] + H+ [cytosol] + Pi [cytosol] + 1-Docosapentenoylglycerophosphocholine (Delta 7, 10, 13, 16, 19), Sn1-Lpc (22:5)-W3 [extracellular]
   Genes: ABCB4 or ATP8B1 or ATP8B2 or ABCA1 or ATP10A
   Evidence: PMID 9070263, 11355874, 25947375

4101. Transport of 1-Docosapentenoylglycerophosphocholine (Delta 7, 10, 13, 16, 19), Sn1-Lpc (22:5)-W3, Vescicular (MAR11672), EC 3.6.3.44, 3.6.3.1
   1-Docosapentenoylglycerophosphocholine (Delta 7, 10, 13, 16, 19), Sn1-Lpc (22:5)-W3 [extracellular] → 1-Docosapentenoylglycerophosphocholine (Delta 7, 10, 13, 16, 19), Sn1-Lpc (22:5)-W3 [cytosol]
   Evidence: PMID 10856719

4102. Transport of 1-Docosapentenoylglycerophosphocholine (Delta 4, 7, 10, 13, 16), Sn1-Lpc (22:5)-W6 (MAR11608), EC 3.6.3.44, 3.6.3.1
   ATP [cytosol] + H2O [cytosol] + 1-Docosapentenoylglycerophosphocholine (Delta 4, 7, 10, 13, 16), Sn1-Lpc (22:5)-W6 [cytosol] → ADP [cytosol] + H+ [cytosol] + Pi [cytosol] + 1-Docosapentenoylglycerophosphocholine (Delta 4, 7, 10, 13, 16), Sn1-Lpc (22:5)-W6 [extracellular]
   Genes: ABCB4 or ATP8B1 or ATP8B2 or ABCA1 or ATP10A
   Evidence: PMID 9070263, 11355874, 25947375

4103. Transport of 1-Docosapentenoylglycerophosphocholine (Delta 4, 7, 10, 13, 16), Sn1-Lpc (22:5)-W6, Vescicular (MAR11673), EC 3.6.3.44, 3.6.3.1
   1-Docosapentenoylglycerophosphocholine (Delta 4, 7, 10, 13, 16), Sn1-Lpc (22:5)-W6 [extracellular] → 1-Docosapentenoylglycerophosphocholine (Delta 4, 7, 10, 13, 16), Sn1-Lpc (22:5)-W6 [cytosol]
   Evidence: PMID 10856719

4104. Transport of 1-Lignocericylglycerophosphocholine (24:0), Lysopc A C24 (MAR11609), EC 3.6.3.44, 3.6.3.1
   ATP [cytosol] + H2O [cytosol] + 1-Lignocericylglycerophosphocholine (24:0), Lysopc A C24 [cytosol] → ADP [cytosol] + H+ [cytosol] + Pi [cytosol] + 1-Lignocericylglycerophosphocholine (24:0), Lysopc A C24 [extracellular]
   Genes: ABCB4 or ATP8B1 or ATP8B2 or ABCA1 or ATP10A
   Evidence: PMID 9070263, 11355874, 25947375

4105. Transport of 1-Lignocericylglycerophosphocholine (24:0), Lysopc A C24, Vescicular (MAR11675), EC 3.6.3.44, 3.6.3.1
   1-Lignocericylglycerophosphocholine (24:0), Lysopc A C24 [extracellular] → 1-Lignocericylglycerophosphocholine (24:0), Lysopc A C24 [cytosol]
   Evidence: PMID 10856719

4106. Transport of 1-Oleoylglycerophosphocholine (Delta 9) (MAR11610), EC 3.6.3.44, 3.6.3.1
   ATP [cytosol] + H2O [cytosol] + 1-Oleoylglycerophosphocholine (Delta 9) [cytosol] → ADP [cytosol] + H+ [cytosol] + Pi [cytosol] + 1-Oleoylglycerophosphocholine (Delta 9) [extracellular]
   Genes: ABCB4 or ATP8B1 or ATP8B2 or ABCA1 or ATP10A
   Evidence: PMID 9070263, 11355874, 25947375

4107. Transport of 1-Oleoylglycerophosphocholine (Delta 9), Vescicular (MAR11676), EC 3.6.3.44, 3.6.3.1
   1-Oleoylglycerophosphocholine (Delta 9) [extracellular] → 1-Oleoylglycerophosphocholine (Delta 9) [cytosol]
   Evidence: PMID 10856719

4108. Transport of 1-Palmitoleoylglycerophosphocholine (Delta 9) (MAR11611), EC 3.6.3.44, 3.6.3.1
   ATP [cytosol] + H2O [cytosol] + 1-Palmitoleoylglycerophosphocholine (Delta 9) [cytosol] → ADP [cytosol] + H+ [cytosol] + Pi [cytosol] + 1-Palmitoleoylglycerophosphocholine (Delta 9) [extracellular]
   Genes: ABCB4 or ATP8B1 or ATP8B2 or ABCA1 or ATP10A
   Evidence: PMID 9070263, 11355874, 25947375

4109. Transport of 1-Palmitoleoylglycerophosphocholine (Delta 9), Vescicular (MAR11678), EC 3.6.3.44, 3.6.3.1
   1-Palmitoleoylglycerophosphocholine (Delta 9) [extracellular] → 1-Palmitoleoylglycerophosphocholine (Delta 9) [cytosol]
   Evidence: PMID 10856719

4110. Transport of 1-Stearoylglycerophosphocholine (MAR11612), EC 3.6.3.44, 3.6.3.1
   ATP [cytosol] + H2O [cytosol] + 1-Stearoylglycerophosphocholine [cytosol] → ADP [cytosol] + H+ [cytosol] + Pi [cytosol] + 1-Stearoylglycerophosphocholine [extracellular]
   Genes: ABCB4 or ATP8B1 or ATP8B2 or ABCA1 or ATP10A
   Evidence: PMID 9070263, 11355874, 25947375

4111. Transport of 1-Stearoylglycerophosphocholine, Vescicular (MAR11679), EC 3.6.3.44, 3.6.3.1
   1-Stearoylglycerophosphocholine [extracellular] → 1-Stearoylglycerophosphocholine [cytosol]
   Evidence: PMID 10856719

4112. Transport of 1-Didecanoylglycerophosphoethanolamine (C12:0 Pe) (MAR11613), EC 3.6.3.1
   ATP [cytosol] + H2O [cytosol] + 1-Didecanoylglycerophosphoethanolamine (C12:0 Pe) [cytosol] → ADP [cytosol] + H+ [cytosol] + Pi [cytosol] + 1-Didecanoylglycerophosphoethanolamine (C12:0 Pe) [extracellular]
   Genes: ATP11A or ATP11C
   Evidence: PMID 25947375

4113. Transport of 1-Didecanoylglycerophosphoethanolamine (C12:0 Pe), Vescicular (MAR11680), EC 3.6.3.44, 3.6.3.1
   1-Didecanoylglycerophosphoethanolamine (C12:0 Pe) [extracellular] → 1-Didecanoylglycerophosphoethanolamine (C12:0 Pe) [cytosol]
   Evidence: PMID 10856719

4114. Transport of 1-Tridecanoylglycerophosphoethanolamine (C13:0 Pe) (MAR11614), EC 3.6.3.1
   ATP [cytosol] + H2O [cytosol] + 1-Tridecanoylglycerophosphoethanolamine (C13:0 Pe) [cytosol] → ADP [cytosol] + H+ [cytosol] + Pi [cytosol] + 1-Tridecanoylglycerophosphoethanolamine (C13:0 Pe) [extracellular]
   Genes: ATP11A or ATP11C
   Evidence: PMID 25947375

4115. Transport of 1-Tridecanoylglycerophosphoethanolamine (C13:0 Pe), Vescicular (MAR11681), EC 3.6.3.44, 3.6.3.1
   1-Tridecanoylglycerophosphoethanolamine (C13:0 Pe) [extracellular] → 1-Tridecanoylglycerophosphoethanolamine (C13:0 Pe) [cytosol]
   Evidence: PMID 10856719

4116. Transport of 1-Myristoylglycerophosphoethanolamine (C14:0 Pe) (MAR11615), EC 3.6.3.1
   ATP [cytosol] + H2O [cytosol] + 1-Myristoylglycerophosphoethanolamine (C14:0 Pe) [cytosol] → ADP [cytosol] + H+ [cytosol] + Pi [cytosol] + 1-Myristoylglycerophosphoethanolamine (C14:0 Pe) [extracellular]
   Genes: ATP11A or ATP11C
   Evidence: PMID 25947375

4117. Transport of 1-Myristoylglycerophosphoethanolamine (C14:0 Pe), Vescicular (MAR11682), EC 3.6.3.44, 3.6.3.1
   1-Myristoylglycerophosphoethanolamine (C14:0 Pe) [extracellular] → 1-Myristoylglycerophosphoethanolamine (C14:0 Pe) [cytosol]
   Evidence: PMID 10856719

4118. Transport of 1-Pentadecanoylglycerophosphoethanolamine (C15:0 Pe) (MAR11616), EC 3.6.3.1
   ATP [cytosol] + H2O [cytosol] + 1-Pentadecanoylglycerophosphoethanolamine (C15:0 Pe) [cytosol] → ADP [cytosol] + H+ [cytosol] + Pi [cytosol] + 1-Pentadecanoylglycerophosphoethanolamine (C15:0 Pe) [extracellular]
   Genes: ATP11A or ATP11C
   Evidence: PMID 25947375

4119. Transport of 1-Pentadecanoylglycerophosphoethanolamine (C15:0 Pe), Vescicular (MAR11683), EC 3.6.3.44, 3.6.3.1
   1-Pentadecanoylglycerophosphoethanolamine (C15:0 Pe) [extracellular] → 1-Pentadecanoylglycerophosphoethanolamine (C15:0 Pe) [cytosol]
   Evidence: PMID 10856719

4120. Transport of 1-Hexadecenoylglycerophosphoethanolamine (C16:1 Pe, Delta 9) (MAR11617), EC 3.6.3.1
   ATP [cytosol] + H2O [cytosol] + 1-Hexadecenoylglycerophosphoethanolamine (C16:1 Pe, Delta 9) [cytosol] → ADP [cytosol] + H+ [cytosol] + Pi [cytosol] + 1-Hexadecenoylglycerophosphoethanolamine (C16:1 Pe, Delta 9) [extracellular]
   Genes: ATP11A or ATP11C
   Evidence: PMID 25947375

4121. Transport of 1-Hexadecenoylglycerophosphoethanolamine (C16:1 Pe, Delta 9), Vescicular (MAR11684), EC 3.6.3.44, 3.6.3.1
   1-Hexadecenoylglycerophosphoethanolamine (C16:1 Pe, Delta 9) [extracellular] → 1-Hexadecenoylglycerophosphoethanolamine (C16:1 Pe, Delta 9) [cytosol]
   Evidence: PMID 10856719

4122. Transport of 1-Heptadecanoylglycerophosphoethanolamine (C17:0 Pe) (MAR11618), EC 3.6.3.1
   ATP [cytosol] + H2O [cytosol] + 1-Heptadecanoylglycerophosphoethanolamine (C17:0 Pe) [cytosol] → ADP [cytosol] + H+ [cytosol] + Pi [cytosol] + 1-Heptadecanoylglycerophosphoethanolamine (C17:0 Pe) [extracellular]
   Genes: ATP11A or ATP11C
   Evidence: PMID 25947375

4123. Transport of 1-Heptadecanoylglycerophosphoethanolamine (C17:0 Pe), Vescicular (MAR11685), EC 3.6.3.44, 3.6.3.1
   1-Heptadecanoylglycerophosphoethanolamine (C17:0 Pe) [extracellular] → 1-Heptadecanoylglycerophosphoethanolamine (C17:0 Pe) [cytosol]
   Evidence: PMID 10856719

4124. 1-Eicosatrienoylglycerophosphoethanolamine (Delta 11, 14, 17), Lpe (20:3) (MAR11619), EC 3.6.3.1
   ATP [cytosol] + H2O [cytosol] + 1-Eicosatrienoylglycerophosphoethanolamine (Delta 11, 14, 17), Lpe (20:3) [cytosol] → ADP [cytosol] + H+ [cytosol] + Pi [cytosol] + 1-Eicosatrienoylglycerophosphoethanolamine (Delta 11, 14, 17), Lpe (20:3) [extracellular]
   Genes: ATP11A or ATP11C
   Evidence: PMID 25947375

4125. 1-Eicosatrienoylglycerophosphoethanolamine (Delta 11, 14, 17), Lpe (20:3), Vescicular (MAR11686), EC 3.6.3.44, 3.6.3.1
   1-Eicosatrienoylglycerophosphoethanolamine (Delta 11, 14, 17), Lpe (20:3) [extracellular] → 1-Eicosatrienoylglycerophosphoethanolamine (Delta 11, 14, 17), Lpe (20:3) [cytosol]
   Evidence: PMID 10856719

4126. Transport of 1-Docosahexenoylglyceroethanolamine (Delta 4, 7, 10, 13, 16, 19), Lpe (22:6) (MAR11620), EC 3.6.3.1
   ATP [cytosol] + H2O [cytosol] + 1-Docosahexenoylglyceroethanolamine (Delta 4, 7, 10, 13, 16, 19), Lpe (22:6) [cytosol] → ADP [cytosol] + H+ [cytosol] + Pi [cytosol] + 1-Docosahexenoylglyceroethanolamine (Delta 4, 7, 10, 13, 16, 19), Lpe (22:6) [extracellular]
   Genes: ATP11A or ATP11C
   Evidence: PMID 25947375

4127. Transport of 1-Docosahexenoylglyceroethanolamine (Delta 4, 7, 10, 13, 16, 19), Lpe (22:6), Vescicular (MAR11687), EC 3.6.3.44, 3.6.3.1
   1-Docosahexenoylglyceroethanolamine (Delta 4, 7, 10, 13, 16, 19), Lpe (22:6) [extracellular] → 1-Docosahexenoylglyceroethanolamine (Delta 4, 7, 10, 13, 16, 19), Lpe (22:6) [cytosol]
   Evidence: PMID 10856719

4128. Transport of 2-Linoleoylglycerophosphoethanolamine (MAR11621), EC 3.6.3.1
   ATP [cytosol] + H2O [cytosol] + 2-Linoleoylglycerophosphoethanolamine [cytosol] → ADP [cytosol] + H+ [cytosol] + Pi [cytosol] + 2-Linoleoylglycerophosphoethanolamine [extracellular]
   Genes: ATP11A or ATP11C
   Evidence: PMID 25947375

4129. Transport of 2-Linoleoylglycerophosphoethanolamine, Vescicular (MAR11688), EC 3.6.3.44, 3.6.3.1
   2-Linoleoylglycerophosphoethanolamine [extracellular] → 2-Linoleoylglycerophosphoethanolamine [cytosol]
   Evidence: PMID 10856719

4130. Transport of 1-Arachidonoyl-Sn-Glycero-3-Phosphoethanolamine (MAR11622), EC 3.6.3.1
   ATP [cytosol] + H2O [cytosol] + 1-Arachidonoyl-Sn-Glycero-3-Phosphoethanolamine [cytosol] → ADP [cytosol] + H+ [cytosol] + Pi [cytosol] + 1-Arachidonoyl-Sn-Glycero-3-Phosphoethanolamine [extracellular]
   Genes: ATP11A or ATP11C
   Evidence: PMID 25947375

4131. Transport of 1-Arachidonoyl-Sn-Glycero-3-Phosphoethanolamine, Vescicular (MAR11689), EC 3.6.3.44, 3.6.3.1
   1-Arachidonoyl-Sn-Glycero-3-Phosphoethanolamine [extracellular] → 1-Arachidonoyl-Sn-Glycero-3-Phosphoethanolamine [cytosol]
   Evidence: PMID 10856719

4132. Transport of 1-Dihomo-Linolenoylglycerophosphoethanolamine (20:3, Delta 8, 11, 14) (MAR11623), EC 3.6.3.1
   ATP [cytosol] + H2O [cytosol] + 1-Dihomo-Linolenoylglycerophosphoethanolamine (20:3, Delta 8, 11, 14) [cytosol] → ADP [cytosol] + H+ [cytosol] + Pi [cytosol] + 1-Dihomo-Linolenoylglycerophosphoethanolamine (20:3, Delta 8, 11, 14) [extracellular]
   Genes: ATP11A or ATP11C
   Evidence: PMID 25947375

4133. Transport of 1-Dihomo-Linolenoylglycerophosphoethanolamine (20:3, Delta 8, 11, 14), Vescicular (MAR11690), EC 3.6.3.44, 3.6.3.1
   1-Dihomo-Linolenoylglycerophosphoethanolamine (20:3, Delta 8, 11, 14) [extracellular] → 1-Dihomo-Linolenoylglycerophosphoethanolamine (20:3, Delta 8, 11, 14) [cytosol]
   Evidence: PMID 10856719

4134. Transport of 1-Linoleoylglycerophosphoethanolamine (Delta 9, 12) (MAR11624), EC 3.6.3.1
   ATP [cytosol] + H2O [cytosol] + 1-Linoleoylglycerophosphoethanolamine (Delta 9,12) [cytosol] → ADP [cytosol] + H+ [cytosol] + Pi [cytosol] + 1-Linoleoylglycerophosphoethanolamine (Delta 9,12) [extracellular]
   Genes: ATP11A or ATP11C
   Evidence: PMID 25947375

4135. Transport of 1-Linoleoylglycerophosphoethanolamine (Delta 9, 12), Vescicular (MAR11691), EC 3.6.3.44, 3.6.3.1
   1-Linoleoylglycerophosphoethanolamine (Delta 9,12) [extracellular] → 1-Linoleoylglycerophosphoethanolamine (Delta 9,12) [cytosol]
   Evidence: PMID 10856719

4136. Transport of 1-Palmitoylglycerophosphoethanolamine (MAR11625), EC 3.6.3.1
   ATP [cytosol] + H2O [cytosol] + 1-Palmitoylglycerophosphoethanolamine [cytosol] → ADP [cytosol] + H+ [cytosol] + Pi [cytosol] + 1-Palmitoylglycerophosphoethanolamine [extracellular]
   Genes: ATP11A or ATP11C
   Evidence: PMID 25947375

4137. Transport of 1-Palmitoylglycerophosphoethanolamine, Vescicular (MAR11693), EC 3.6.3.1
   1-Palmitoylglycerophosphoethanolamine [extracellular] → 1-Palmitoylglycerophosphoethanolamine [cytosol]
   Evidence: PMID 10856719

4138. Transport of 1-Oleoylglycerophosphoethanolamine (Delta 9) (MAR11626), EC 3.6.3.1
   ATP [cytosol] + H2O [cytosol] + 1-Oleoylglycerophosphoethanolamine (Delta 9) [cytosol] → ADP [cytosol] + H+ [cytosol] + Pi [cytosol] + 1-Oleoylglycerophosphoethanolamine (Delta 9) [extracellular]
   Genes: ATP11A or ATP11C
   Evidence: PMID 25947375

4139. Transport of 1-Oleoylglycerophosphoethanolamine (Delta 9), Vescicular (MAR11692), EC 3.6.3.1
   1-Oleoylglycerophosphoethanolamine (Delta 9) [extracellular] → 1-Oleoylglycerophosphoethanolamine (Delta 9) [cytosol]
   Evidence: PMID 10856719

4140. Transport of 1-Palmitoylglycerophosphocholine (MAR11627), EC 3.6.3.44, 3.6.3.1
   ATP [cytosol] + H2O [cytosol] + 1-Palmitoylglycerophosphocholine [cytosol] → ADP [cytosol] + H+ [cytosol] + Pi [cytosol] + 1-Palmitoylglycerophosphocholine [extracellular]
   Genes: ABCB4 or ATP8B1 or ATP8B2 or ABCA1 or ATP10A
   Evidence: PMID 9070263, 11355874, 25947375

4141. Transport of 1-Palmitoylglycerophosphocholine, Vescicular (MAR11677), EC 3.6.3.44, 3.6.3.1
   1-Palmitoylglycerophosphocholine [extracellular] → 1-Palmitoylglycerophosphocholine [cytosol]
   Evidence: PMID 10856719

4142. Transport of 1-Stearoylglycerophosphoethanolamine (MAR11628), EC 3.6.3.1
   ATP [cytosol] + H2O [cytosol] + 1-Stearoylglycerophosphoethanolamine [cytosol] → ADP [cytosol] + H+ [cytosol] + Pi [cytosol] + 1-Stearoylglycerophosphoethanolamine [extracellular]
   Genes: ATP11A or ATP11C
   Evidence: PMID 25947375

4143. Transport of 1-Stearoylglycerophosphoethanolamine, Vescicular (MAR11694), EC 3.6.3.1
   1-Stearoylglycerophosphoethanolamine [extracellular] → 1-Stearoylglycerophosphoethanolamine [cytosol]
   Evidence: PMID 10856719

4144. Facilitated Diffusion via Aquaporin into Extracellular Space (MAR11775), EC 3.6.3.44
   methylamine [cytosol] ⇌ methylamine [extracellular]
   Genes: AQP8
   Evidence: PMID 15948717

4145. Transport via Proton Antiport (Ammonium Transporter Rh Type C Or Type B) into Extracellular Space (MAR11803)
   H+ [cytosol] + methylamine [extracellular] ⇌ H+ [extracellular] + methylamine [cytosol]
   Genes: RHBG or RHCG

4146. Uptake via Octn2 Transporter into Extracellular Space (MAR11808)
   Na+ [extracellular] + hexadecenoylcarnitine(9) [extracellular] → hexadecenoylcarnitine(9) [cytosol] + Na+ [cytosol]
   Genes: SLC1A5 or SLC22A5
   Evidence: PMID 9685390, 11306651

4147. Passive Diffusion into Extracellular Space (MAR11948)
   hexadecenoylcarnitine(9) [cytosol] ⇌ hexadecenoylcarnitine(9) [extracellular]
   Evidence: PMID 26037250

4148. Transport As Vitamin D (MAR11815)
   calcitriol [extracellular] → calcitriol [cytosol]
   Genes: NPC1L1 or SCARB1 or CD36

4149. Assumed Passive Diffusion into Extracellular Space (MAR11964)
   calcitriol [cytosol] → calcitriol [extracellular]

4150. MAR10082
   ATP [cytosol] + H2O [cytosol] + omega-muricholic acid [cytosol] → ADP [cytosol] + H+ [cytosol] + Pi [cytosol] + omega-muricholic acid [extracellular]
   Genes: ABCB11 or ABCC3
   Evidence: PMID 17404808, 19498215

4151. MAR10118
   2 Na+ [extracellular] + omega-muricholic acid [extracellular] → 2 Na+ [cytosol] + omega-muricholic acid [cytosol]
   Genes: SLC10A1
   Evidence: PMID 17404808, 19498215

4152. MAR10103
   ATP [cytosol] + H2O [cytosol] + hyocholic acid [cytosol] → ADP [cytosol] + H+ [cytosol] + Pi [cytosol] + hyocholic acid [extracellular]
   Genes: ABCB11 or ABCC3
   Evidence: PMID 17404808, 19498215

4153. MAR10119
   2 Na+ [extracellular] + hyocholic acid [extracellular] → 2 Na+ [cytosol] + hyocholic acid [cytosol]
   Genes: SLC10A1
   Evidence: PMID 17404808, 19498215

4154. MAR10110
   ATP [cytosol] + H2O [cytosol] + dehydrocholic acid [cytosol] → ADP [cytosol] + H+ [cytosol] + Pi [cytosol] + dehydrocholic acid [extracellular]
   Genes: ABCB11 or ABCC3
   Evidence: PMID 17404808, 19498215

4155. MAR10120
   2 Na+ [extracellular] + dehydrocholic acid [extracellular] → 2 Na+ [cytosol] + dehydrocholic acid [cytosol]
   Genes: SLC10A1
   Evidence: PMID 17404808, 19498215

4156. MAR10125
   ATP [cytosol] + H2O [cytosol] + tauro-hyodeoxycholic acid [cytosol] → ADP [cytosol] + H+ [cytosol] + Pi [cytosol] + tauro-hyodeoxycholic acid [extracellular]
   Genes: ABCB11 or ABCC3
   Evidence: PMID 17404808, 19498215

4157. MAR10127
   2 Na+ [extracellular] + tauro-hyodeoxycholic acid [extracellular] → 2 Na+ [cytosol] + tauro-hyodeoxycholic acid [cytosol]
   Genes: SLC10A1
   Evidence: PMID 17404808, 19498215